One subsystem of BA (cumbof/muODE), a genome-scale metabolic model of an organism or community that the file does not name: 7 reactions and 5 genes.

reaction | equation | compartment | EC | gene rule | PMID
chorismate pyruvate-lyase (amino-accepting; anthranilate-forming) | NH3 + Chorismate -> H2O + H+ + Pyruvate + Anthranilate | cytosol | 4.1.3.27 | AP009256_1_816 | -
N-(5-Phospho-D-ribosyl)anthranilate:pyrophosphate phosphoribosyl-transferase | PRPP + Anthranilate -> PPi + H+ + N-5-phosphoribosyl-anthranilate | cytosol | 2.4.2.18 | AP009256_1_1061 | -
N-(5-Phospho-beta-D-ribosyl)anthranilate ketol-isomerase | N-5-phosphoribosyl-anthranilate <-> 1-(2-carboxyphenylamino)-1-deoxyribulose 5-phosphate | cytosol | 5.3.1.24 | AP009256_1_1165 | -
1-(2-Carboxyphenylamino)-1-deoxy-D-ribulose-5-phosphate carboxy-lyase(cyclizing) | H+ + 1-(2-carboxyphenylamino)-1-deoxyribulose 5-phosphate -> H2O + CO2 + Indoleglycerol phosphate | cytosol | 4.1.1.48 | AP009256_1_817 | -
(1S,2R)-1-C-(indol-3-yl)glycerol 3-phosphate D-glyceraldehyde-3-phosphate-lyase | Indoleglycerol phosphate <-> indol + Glyceraldehyde3-phosphate | cytosol | 4.2.1.20 | AP009256_1_817 and AP009256_1_818 | -
L-serine hydro-lyase (adding indole; L-tryptophan-forming) | L-Serine + indol -> H2O + L-Tryptophan | cytosol | 4.2.1.20 | AP009256_1_817 and AP009256_1_818 | -
Chorismate pyruvate-lyase (amino-accepting) | L-Glutamine + Chorismate -> H+ + Pyruvate + L-Glutamate + Anthranilate | cytosol | 4.1.3.27 | AP009256_1_816 | -

Subsystem: L-tryptophan biosynthesis